blankName (saracardoso/Metabolic_Models): Nicotinate and nicotinamide metabolism
Organism: Homo sapiens
32 reactions and 48 genes.

- isocitrate + NADP+ → AKG + CO2 + NADPH in the peroxisome. MAR00712 (EC 1.1.1.42), encoded by IDH1 or IDH2. PMID 15173171, 10521434.
- 2 ferricytochrome B5 + NADH ⇌ 2 ferrocytochrome B5 + H+ + NAD+ in the cytosol. MAR03992 (EC 1.6.2.2), encoded by CYB5R4 or CYB5R3 or CYB5R1 or CYB5R2 or CYB5R5. PMID 2500149, 6841358, 7294831, 8143727.
- 3-hydroxyanthranilate + O2 → 2-amino-3-carboxymuconate semialdehyde + H+ in the cytosol. MAR04228 (EC 1.13.11.6), encoded by HAAO. PMID 12007609.
- H2O + NAD+ → AMP + 2 H+ + nicotinamide D-ribonucleotide in the cytosol. MAR04263 (EC 3.6.1.22), encoded by NUDT12.
- H2O + nicotinamide D-ribonucleotide → H+ + NH3 + nicotinate ribonucleotide in the cytosol. MAR04259 (EC 3.5.1.42), no gene assigned. PMID 7021549. Closed in the default model.
- H2O + nicotinate ribonucleotide → nicotinate D-ribonucleoside + Pi in the cytosol. MAR04252 (EC 3.1.3.5), encoded by ACP3 or NT5C2 or NT5C1A or NT5C3A or NT5C or NT5E or NT5C3B or RBAK or NT5C1B or NT5M or NT5C1B-RDH14. PMID 11690631, 17405878, 6284244, 7999131.
- ATP + nicotinate D-ribonucleoside → ADP + H+ + nicotinate ribonucleotide in the cytosol. MAR04253, encoded by NMRK2 or NMRK1. Closed in the default model.
- H+ + nicotinate + PRPP ⇌ nicotinate ribonucleotide + PPi in the cytosol. MAR04254 (EC 2.4.2.11), encoded by NAPRT. PMID 17604275.
- ATP + H+ + nicotinate ribonucleotide ⇌ deamido-NAD + PPi in the cytosol. MAR04257 (EC 2.7.7.1, 2.7.7.18), encoded by NMNAT2 or NMNAT3 or NMNAT1.
- deamido-NAD + H2O → AMP + 2 H+ + nicotinate ribonucleotide in the cytosol. MAR04255 (EC 3.6.1.22, 3.6.1.9), encoded by NUDT12 or ENPP3 or ENPP1. PMID 11579996, 11946484. Closed in the default model.
- ATP + deamido-NAD + glutamine + H2O → AMP + glutamate + H+ + NAD+ + PPi in the cytosol. MAR04260 (EC 6.3.5.1), encoded by NADSYN1. PMID 11947665, 12547821, 2107886.
- ATP + deamido-NAD + NH3 → AMP + NAD+ + PPi in the cytosol. MAR04261 (EC 6.3.5.1), encoded by NADSYN1.
- nicotinate D-ribonucleoside + Pi → H+ + nicotinate + ribose-1-phosphate in the cytosol. MAR04662 (EC 2.4.2.1), encoded by PNP. PMID 2301, 37803.
- H+ + nicotinamide + ribose-1-phosphate ⇌ nicotinamide ribonucleoside + Pi in the cytosol. MAR08791 (EC 2.4.2.1), encoded by PNP.
- ATP + nicotinamide ribonucleoside → ADP + H+ + nicotinamide D-ribonucleotide in the cytosol. MAR04265 (EC 2.7.1.22), encoded by NMRK2 or NMRK1.
- nicotinamide D-ribonucleotide + PPi ⇌ H+ + nicotinamide + PRPP in the cytosol. MAR04262 (EC 2.4.2.12), encoded by NAMPT. PMID 12555668, 1443581, 14612543, 4344987, 6176238.
- nicotinamide + SAM → 1-methylnicotinamide + SAH in the cytosol. MAR07676 (EC 2.1.1.1), encoded by NNMT.
- 2 H+ + PRPP + quinolinate → CO2 + nicotinate ribonucleotide + PPi in the cytosol. MAR04251 (EC 2.4.2.19), encoded by QPRT. PMID 17868694.
- H2O + nicotinamide D-ribonucleotide → nicotinamide ribonucleoside + Pi in the cytosol. MAR04264 (EC 3.1.3.5), encoded by ACP3 or NT5C2 or NT5C1A or NT5C3A or NT5C or NT5E or NT5C3B or NT5C1B or NT5M or NT5C1B-RDH14. Closed in the default model.
- ATP + H+ + nicotinamide D-ribonucleotide → NAD+ + PPi in the cytosol. Nicotinamide-Nucleotide Adenylyltransferase (EC 2.7.4.6), encoded by NMNAT2 or NMNAT3.
- ATP + H+ + nicotinamide D-ribonucleotide → NAD+ + PPi in the mitochondria. MAR04267 (EC 2.7.7.1), encoded by NMNAT2 or NMNAT3 or NMNAT1. Closed in the default model.
- ATP + NAD+ → ADP + H+ + NADP+ in the cytosol. MAR04269 (EC 2.7.1.23), encoded by NADK or NADK2. PMID 11594753.
- H2O + NADP+ → NAD+ + Pi in the cytosol. MAR04270 (EC 3.1.3.2), encoded by ACP3 or ACP5 or ACP4 or ACP1 or PXYLP1 or ACP6 or ACP7. Closed in the default model.
- ATP + H+ + nicotinate ribonucleotide ⇌ deamido-NAD + PPi in the nucleus. MAR04276 (EC 2.7.7.1), encoded by NMNAT1.
- ATP + deamido-NAD + NH3 → AMP + NAD+ + PPi in the nucleus. MAR04278 (EC 6.3.5.1), encoded by NADSYN1.
- H2O + NAD+ → ADP-ribose + H+ + nicotinamide in the extracellular. MAR07142 (EC 3.2.2.5), encoded by CD38 or BST1.
- H2O + NAD+ → ADP-ribose + H+ + nicotinamide in the cytosol. MAR07143 (EC 3.2.2.5), encoded by CD38 or BST1.
- [protein]-L-arginine + NAD+ → [protein]-omega-N-(ADP-D-ribosyl)-L-arginine + H+ + nicotinamide in the cytosol. MAR07623 (EC 2.4.2.31), encoded by SIRT6 or ART4 or ART1 or ART3 or ART5.
- [protein]-L-arginine + H2O + NAD+ → [protein] + H+ + N(omega)-(ADP-D-ribosyl)-L-arginine + nicotinamide in the cytosol. MAR07625 (EC 2.4.2.31), encoded by SIRT6 or ART4 or ART1 or ART3 or ART5.
- H2O + NADP+ → ADP-ribose-2-phosphate + H+ + nicotinamide in the cytosol. MAR07627 (EC 3.2.2.5), encoded by CD38 or BST1.
- H2O + NADP+ → ADP-ribose-2-phosphate + H+ + nicotinamide in the extracellular. MAR08788 (EC 3.2.2.5), encoded by CD38 or BST1.
- ATP + H+ + nicotinamide D-ribonucleotide → NAD+ + PPi in the nucleus. MAR08790 (EC 2.7.7.1), encoded by NMNAT1.

Genes: IDH1, IDH2, CYB5R4, CYB5R3, CYB5R1, CYB5R2, CYB5R5, HAAO, QPRT, ACP3, NT5C2, NT5C1A, NT5C3A, NT5C, NT5E, NT5C3B, RBAK, NT5C1B, NT5M, NT5C1B-RDH14, NMRK2, NMRK1, NAPRT, NUDT12, ENPP3, ENPP1, NMNAT2, NMNAT3, NMNAT1, NADSYN1, NAMPT, NADK, NADK2, ACP5, ACP4, ACP1, PXYLP1, ACP6, ACP7, PNP, CD38, BST1, SIRT6, ART4, ART1, ART3, ART5, NNMT